Serratia_marcescens_subsp__marcescens_ATCC_13880_SEED_model (auz107/DS_Lab): Reactions with no subsystem (part 1 of 4)
Organism: Serratia marcescens
455 reactions and 299 genes.

1. aminopeptidase (rxn12636_c0)
   H+ + H2O + met-L-ala-L <-> L-Methionine + L-Alanine  (cytosol_0)
   Genes: kb|g.242798.CDS.2599 or (kb|g.242798.CDS.1428 or kb|g.242798.CDS.4305) or kb|g.242798.CDS.380 or kb|g.242798.CDS.343 or kb|g.242798.CDS.4460 or kb|g.242798.CDS.4356 or kb|g.242798.CDS.4356

2. aminopeptidase (rxn12644_c0)
   H2O + ala-L-Thr-L <-> L-Threonine + L-Alanine  (cytosol_0)
   Genes: kb|g.242798.CDS.2599 or kb|g.242798.CDS.343 or kb|g.242798.CDS.4356 or kb|g.242798.CDS.4460 or kb|g.242798.CDS.4356 or (kb|g.242798.CDS.1428 or kb|g.242798.CDS.4305) or kb|g.242798.CDS.380

3. aminopeptidase (rxn12640_c0)
   H2O + ala-L-glu-L <-> L-Glutamate + L-Alanine  (cytosol_0)
   Genes: kb|g.242798.CDS.2599 or kb|g.242798.CDS.343 or kb|g.242798.CDS.4356 or kb|g.242798.CDS.4460 or kb|g.242798.CDS.4356 or (kb|g.242798.CDS.1428 or kb|g.242798.CDS.4305) or kb|g.242798.CDS.380

4. (5-Glutamyl)-peptide:amino-acid 5-glutamyltransferase (rxn02792_c0), EC 2.3.2.2
   L-3-Cyanoalanine + H+ + L-Glutamate -> gamma-Glutamyl-3-aminopropiononitrile + H2O + CO2  (cytosol_0)
   Genes: kb|g.242798.CDS.3528 or kb|g.242798.CDS.4198

5. aminopeptidase (rxn12634_c0)
   H2O + gly-glu-L <-> L-Glutamate + Glycine  (cytosol_0)
   Genes: kb|g.242798.CDS.2599 or kb|g.242798.CDS.343 or kb|g.242798.CDS.4356 or kb|g.242798.CDS.4460 or kb|g.242798.CDS.4356 or (kb|g.242798.CDS.1428 or kb|g.242798.CDS.4305) or kb|g.242798.CDS.380

6. 4-Hydroxy-L-glutamate:2-oxoglutarate aminotransferase (rxn02339_c0), EC 2.6.1.23
   4-Hydroxy-L-glutamate + 2-Oxoglutarate <-> 4-Hydroxy-2-oxoglutarate + L-Glutamate  (cytosol_0)
   Genes: kb|g.242798.CDS.4536 or kb|g.242798.CDS.3789 or kb|g.242798.CDS.2618 or kb|g.242798.CDS.1672 or kb|g.242798.CDS.4053 or kb|g.242798.CDS.1710 or kb|g.242798.CDS.2596 or kb|g.242798.CDS.4674 or kb|g.242798.CDS.2407 or kb|g.242798.CDS.1934 or kb|g.242798.CDS.266 or kb|g.242798.CDS.1194 or kb|g.242798.CDS.3208 or kb|g.242798.CDS.3149 or kb|g.242798.CDS.2728

7. 10-Formyltetrahydrofolate:L-glutamate ligase (ADP-forming) (rxn01210_c0), EC 6.3.2.17
   10-Formyltetrahydrofolate + ATP + L-Glutamate -> H+ + Phosphate + ADP + 10-Formyl-THF-L-glutamate  (cytosol_0)
   Genes: kb|g.242798.CDS.2255 and kb|g.242798.CDS.2255

8. GramNegativeBiomass auto biomass (biomass0)
   0.010648 Dianteisoheptadecanoylphosphatidylglycerol + 0.00309647 FAD + 0.00309647 2-Demethylmenaquinone 8 + 0.241799 L-Isoleucine + 0.50987 Glycine + 0.010648 Diisoheptadecanoylphosphatidylethanolamine + 0.00309647 NADP + 0.427934 L-Alanine + Protein biosynthesis + 0.0761465 L-Cysteine + 0.010648 Diisoheptadecanoylphosphatidylglycerol + 0.00309647 Zn2+ + 0.0250106 core oligosaccharide lipid A + 35.5403 H2O + 0.127801 L-Methionine + 0.154519 L-Phenylalanine + 0.0191712 dGTP + 0.0250106 Peptidoglycan polymer (n subunits) + 0.120677 L-Tyrosine + 0.00309647 CoA + 0.010648 Dianteisoheptadecanoylphosphatidylethanolamine + 0.00309647 Siroheme + 0.135407 GTP + 0.00309647 Cl- + 0.00309647 5-Methyltetrahydrofolate + 0.184355 L-Proline + 0.0908319 UTP + 0.00309647 Tetrahydrofolate + 0.00309647 Cu2+ + 0.352233 L-Valine + 0.010648 Stearoylcardiolipin (B. subtilis) + 0.00309647 10-Formyltetrahydrofolate + 0.375389 L-Leucine + 0.00309647 Spermidine + 0.00309647 Mn2+ + 0.00309647 Mg + 0.200831 L-Aspartate + 0.211073 L-Threonine + 0.285438 L-Lysine + 0.00309647 Putrescine + 0.00309647 Sulfate + 0.010648 Phosphatidylglycerol dioctadecanoyl + 0.010648 Isoheptadecanoylcardiolipin (B. subtilis) + 0.0792636 L-Histidine + 0.0472019 L-Tryptophan + RNA transcription + 0.00309647 TPP + 0.200831 L-Asparagine + 0.0250106 Bactoprenyl diphosphate + 0.179456 L-Serine + 0.219088 L-Glutamine + DNA replication + 0.00309647 Riboflavin + 0.00309647 Ca2+ + 0.0191712 dCTP + 0.00309647 Fe2+ + 0.010648 Anteisoheptadecanoylcardiolipin (B. subtilis) + 0.00309647 GSH + 0.00309647 Pyridoxal phosphate + 0.00309647 NAD + 0.00309647 Calomide + 0.00309647 Menaquinone 8 + 0.0128669 TTP + 0.00309647 Co2+ + 0.00309647 K+ + 0.0128669 dATP + 0.00309647 Ubiquinone-8 + 40.1102 ATP + 0.00309647 fe3 + 0.00309647 ACP + 0.00309647 S-Adenosyl-L-methionine + 0.0841036 CTP + 0.010648 phosphatidylethanolamine dioctadecanoyl + 0.246697 L-Arginine + 0.00309647 Heme + 0.219088 L-Glutamate -> 40 ADP + 0.0250106 Peptidoglycan polymer (n-1 subunits) + 0.00309647 Dimethylbenzimidazole + 40 H+ + 0.00309647 Cobinamide + 0.00309647 apo-ACP + Biomass + 0.484594 PPi + 39.9969 Phosphate  (cytosol_0)

9. Peptidoglycan subunit synthesis (rxn10199_c0)
   Peptidoglycan polymer (n-1 subunits) + Undecaprenyl-diphospho-N-acetylmuramoyl--N-acetylglucosamine-L-ala-D-glu-meso-2-6-diaminopimeloyl-D-ala-D-ala <-> Bactoprenyl diphosphate + Peptidoglycan polymer (n subunits)  (cytosol_0)
   Genes: kb|g.242798.CDS.954 or kb|g.242798.CDS.1375 or kb|g.242798.CDS.1630

10. Teichoic acid (glucose substituted) export (rxn10195_c0), EC 3.6.3.40
   Peptidoglycan polymer (n-1 subunits) + Prenol-45n teichoic acid-glucose substituted <-> glycerol teichoic acid (n=45), linked, glucose substituted + Undecaprenylphosphate  (cytosol_0)
   Genes: kb|g.242798.CDS.4684 and unknown gene

11. Teichoic acid (unsubstituted) export (rxn10194_c0), EC 3.6.3.40
   Peptidoglycan polymer (n-1 subunits) + Prenol-45n teichoic acid <-> glycerol teichoic acid (n=45), linked, unsubstituted + Undecaprenylphosphate  (cytosol_0)
   Genes: kb|g.242798.CDS.4684 and unknown gene

12. Teichoic acid (D-alanine substituted) export (rxn10196_c0), EC 3.6.3.40
   Peptidoglycan polymer (n-1 subunits) + Prenol-45n teichoic acid-alanine substituted <-> glycerol teichoic acid (n=45), linked, D-ala substituted + Undecaprenylphosphate  (cytosol_0)
   Genes: kb|g.242798.CDS.4684 and unknown gene

13. aminopeptidase (rxn12637_c0), EC 3.4.13.18
   gly-asp-L + H2O <-> L-Aspartate + Glycine  (cytosol_0)
   Genes: kb|g.242798.CDS.2599 or kb|g.242798.CDS.343 or kb|g.242798.CDS.4356 or kb|g.242798.CDS.4460 or kb|g.242798.CDS.4356 or (kb|g.242798.CDS.1428 or kb|g.242798.CDS.4305) or kb|g.242798.CDS.380

14. Gly-Cys aminopeptidase (rxn12844_c0), EC 3.4.11.2
   Gly-Cys + H2O <-> L-Cysteine + Glycine  (cytosol_0)
   Genes: kb|g.242798.CDS.2599 or kb|g.242798.CDS.343 or kb|g.242798.CDS.4356 or kb|g.242798.CDS.4460 or kb|g.242798.CDS.4356 or (kb|g.242798.CDS.1428 or kb|g.242798.CDS.4305) or kb|g.242798.CDS.380

15. aminopeptidase (rxn12645_c0)
   gly-asn-L + H2O <-> L-Asparagine + Glycine  (cytosol_0)
   Genes: kb|g.242798.CDS.2599 or kb|g.242798.CDS.343 or kb|g.242798.CDS.4356 or kb|g.242798.CDS.4460 or kb|g.242798.CDS.4356 or (kb|g.242798.CDS.1428 or kb|g.242798.CDS.4305) or kb|g.242798.CDS.380

16. Gly-Leu aminopeptidase (rxn12845_c0), EC 3.4.11.2
   Gly-Leu + H2O <-> L-Leucine + Glycine  (cytosol_0)
   Genes: kb|g.242798.CDS.2599 or kb|g.242798.CDS.343 or kb|g.242798.CDS.4356 or kb|g.242798.CDS.4460 or kb|g.242798.CDS.4356 or (kb|g.242798.CDS.1428 or kb|g.242798.CDS.4305) or kb|g.242798.CDS.380

17. aminopeptidase (rxn12641_c0), EC 3.4.13.18
   H2O + L-alanylglycine <-> L-Alanine + Glycine  (cytosol_0)
   Genes: kb|g.242798.CDS.2599 or kb|g.242798.CDS.343 or kb|g.242798.CDS.4356 or kb|g.242798.CDS.4460 or kb|g.242798.CDS.4356 or (kb|g.242798.CDS.1428 or kb|g.242798.CDS.4305) or kb|g.242798.CDS.380

18. aminopeptidase (rxn12646_c0), EC 3.4.13.18
   H2O + Gly-Gln <-> L-Glutamine + Glycine  (cytosol_0)
   Genes: kb|g.242798.CDS.2599 or kb|g.242798.CDS.343 or kb|g.242798.CDS.4356 or kb|g.242798.CDS.4460 or kb|g.242798.CDS.4356 or (kb|g.242798.CDS.1428 or kb|g.242798.CDS.4305) or kb|g.242798.CDS.380

19. Gly-Phe aminopeptidase (rxn12846_c0), EC 3.4.11.2
   Gly-Phe + H2O <-> L-Phenylalanine + Glycine  (cytosol_0)
   Genes: kb|g.242798.CDS.2599 or kb|g.242798.CDS.343 or kb|g.242798.CDS.4356 or kb|g.242798.CDS.4460 or kb|g.242798.CDS.4356 or (kb|g.242798.CDS.1428 or kb|g.242798.CDS.4305) or kb|g.242798.CDS.380

20. Gly-Try aminopeptidase (rxn12847_c0), EC 3.4.11.2
   H2O + Gly-Tyr <-> L-Tyrosine + Glycine  (cytosol_0)
   Genes: kb|g.242798.CDS.2599 or kb|g.242798.CDS.343 or kb|g.242798.CDS.4356 or kb|g.242798.CDS.4460 or kb|g.242798.CDS.4356 or (kb|g.242798.CDS.1428 or kb|g.242798.CDS.4305) or kb|g.242798.CDS.380

21. aminopeptidase (rxn12635_c0), EC 3.4.13.18
   Gly-Met + H2O <-> L-Methionine + Glycine  (cytosol_0)
   Genes: kb|g.242798.CDS.2599 or kb|g.242798.CDS.343 or kb|g.242798.CDS.4356 or kb|g.242798.CDS.4460 or kb|g.242798.CDS.4356 or (kb|g.242798.CDS.1428 or kb|g.242798.CDS.4305) or kb|g.242798.CDS.380

22. thiazole phosphate synthesis (rxn09310_c0)
   ATP + 1-deoxy-D-xylulose5-phosphate + L-Tyrosine + L-Cysteine -> 4-Hydroxy-benzylalcohol + AMP + 4-Methyl-5--2-phosphoethyl-thiazole + L-Alanine + H2O + CO2 + PPi  (cytosol_0)
   Genes: kb|g.242798.CDS.312 and kb|g.242798.CDS.64 and unknown genes and kb|g.242798.CDS.273

23. aminopeptidase (rxn12633_c0), EC 3.4.13.18
   H2O + ala-L-asp-L <-> L-Aspartate + L-Alanine  (cytosol_0)
   Genes: kb|g.242798.CDS.2599 or kb|g.242798.CDS.343 or kb|g.242798.CDS.4356 or kb|g.242798.CDS.4460 or kb|g.242798.CDS.4356 or (kb|g.242798.CDS.1428 or kb|g.242798.CDS.4305) or kb|g.242798.CDS.380

24. aminopeptidase (rxn12642_c0), EC 3.4.13.18
   H2O + Ala-His <-> L-Histidine + L-Alanine  (cytosol_0)
   Genes: kb|g.242798.CDS.2599 or kb|g.242798.CDS.343 or kb|g.242798.CDS.4356 or kb|g.242798.CDS.4460 or kb|g.242798.CDS.4356 or (kb|g.242798.CDS.1428 or kb|g.242798.CDS.4305) or kb|g.242798.CDS.380

25. aminopeptidase (rxn12639_c0), EC 3.4.13.18
   H2O + Ala-Gln <-> L-Glutamine + L-Alanine  (cytosol_0)
   Genes: kb|g.242798.CDS.2599 or kb|g.242798.CDS.343 or kb|g.242798.CDS.4356 or kb|g.242798.CDS.4460 or kb|g.242798.CDS.4356 or (kb|g.242798.CDS.1428 or kb|g.242798.CDS.4305) or kb|g.242798.CDS.380

26. O-Succinyl-L-homoserine succinate-lyase (adding cysteine) (rxn01816_c0), EC 2.5.1.48
   Succinate + Cystathionine <-> L-Cysteine + O-Succinyl-L-homoserine  (cytosol_0)
   Genes: kb|g.242798.CDS.1589

27. Lactose galactohydrolase (rxn00816_c0), EC 3.2.1.108
   H2O + LACT <-> D-Glucose + Galactose  (cytosol_0)
   Genes: kb|g.242798.CDS.2326

28. Amylomaltase (maltohexaose) (rxn08129_c0), EC 2.4.1.25
   Maltose + Maltohexaose <-> D-Glucose + Maltoheptaose  (cytosol_0)
   Genes: kb|g.242798.CDS.1856

29. beta-glucosidase (methyl-alpha-D-glucoside) (rxn09978_c0), EC 3.2.1.21
   H2O + alpha-Methyl-D-glucoside <-> D-Glucose + Methanol  (cytosol_0)
   Genes: kb|g.242798.CDS.170

30. beta-glucosidase (rxn09979_c0), EC 3.2.1.21
   beta-Methylglucoside + H2O <-> D-Glucose + Methanol  (cytosol_0)
   Genes: kb|g.242798.CDS.170

31. Maltodextrin phosphorylase (maltoheptaose) (rxn08943_c0)
   H+ + Phosphate + Maltoheptaose <-> Glucose-1-phosphate + Maltohexaose  (cytosol_0)
   Genes: kb|g.242798.CDS.1790

32. Maltodextrin phosphorylase (maltopentaose) (rxn08941_c0)
   H+ + Phosphate + Maltopentaose <-> Glucose-1-phosphate + Maltotetraose  (cytosol_0)
   Genes: kb|g.242798.CDS.1790

33. cpd00155 phosphorylase (rxn05740_c0), EC 2.4.1.1
   H+ + Phosphate + Glycogen <-> Glucose-1-phosphate + glycogen(n-1)  (cytosol_0)
   Genes: kb|g.242798.CDS.1490 or kb|g.242798.CDS.1790

34. Maltodextrin phosphorylase (maltohexaose) (rxn08942_c0)
   H+ + Phosphate + Maltohexaose <-> Glucose-1-phosphate + Maltopentaose  (cytosol_0)
   Genes: kb|g.242798.CDS.1790

35. glycogen synthase (ADPGlc) (rxn08615_c0), EC 2.4.1.21
   ADPglucose + glycogen(n-1) <-> ADP + Glycogen  (cytosol_0)
   Genes: kb|g.242798.CDS.1872

36. FMNH2-dependent monooxygenase (sulfoacetate) (rxn08471_c0)
   Sulfoacetate + FMNH2 + O2 -> H2O + Glyoxalate + Sulfite + FMN  (cytosol_0)
   Genes: kb|g.242798.CDS.4279 or kb|g.242798.CDS.2853

37. aldehyde dehydrogenase (glyoxylate, NAD) (rxn05734_c0)
   H2O + Glyoxalate + NAD <-> 2 H+ + Oxalate + NADH  (cytosol_0)
   Genes: kb|g.242798.CDS.3784 or kb|g.242798.CDS.1037 or kb|g.242798.CDS.3510 or kb|g.242798.CDS.2660

38. Glycolate oxidase (rxn08655_c0)
   Ubiquinone-8 + Glycolate <-> Ubiquinol-8 + Glyoxalate  (cytosol_0)
   Genes: unknown gene and kb|g.242798.CDS.2952 and unknown gene

39. isopentadecanoyl-lipoteichoic acid synthesis (n=24), linked, glucose substituted (rxn10304_c0), EC 2.4.1.52
   Isopentadecanoyllipoteichoic acid (n=24), linked, unsubstituted + 24 UDP-glucose <-> Isopentadecanoyllipoteichoic acid (n=24), linked, glucose substituted + 24 UDP  (cytosol_0)
   Genes: kb|g.242798.CDS.2771

40. iron (III) dicitrate transport via ABC system (rxn05557_c0)
   fe3 [extracellular_0] + 2 Citrate [extracellular_0] + ATP [cytosol_0] + H2O [cytosol_0] -> fe3 [cytosol_0] + H+ [cytosol_0] + 2 Citrate [cytosol_0] + Phosphate [cytosol_0] + ADP [cytosol_0]
   Genes: (kb|g.242798.CDS.4618 or kb|g.242798.CDS.2301) or kb|g.242798.CDS.4177

41. Citrate oxaloacetate-lyase ((pro-3S)-CH2COO- -->acetate) (rxn00265_c0), EC 4.1.3.6
   Citrate <-> Oxaloacetate + Acetate  (cytosol_0)
   Genes: kb|g.242798.CDS.2674 or kb|g.242798.CDS.2922 or kb|g.242798.CDS.2435

42. citrate hydro-lyase (rxn00973_c0), EC 4.2.1.3
   Citrate <-> Isocitrate  (cytosol_0)
   Genes: unknown gene and kb|g.242798.CDS.1135 and unknown genes and kb|g.242798.CDS.3085

43. 2-Methylpropanoyl-CoA:oxygen 2,3-oxidoreductase (rxn01923_c0), EC 1.3.99.2
   2 Isobutyryl-CoA + O2 -> 2 Methacrylyl-CoA + 2 H2O  (cytosol_0)
   Genes: kb|g.242798.CDS.491 or kb|g.242798.CDS.4377

44. NCAIR synthetase and NCAIR mutase (rxn05229_c0)
   ATP + AIR + H2CO3 -> 5'-Phosphoribosyl-4-carboxy-5-aminoimidazole + H+ + Phosphate + ADP  (cytosol_0)
   Genes: kb|g.242798.CDS.4314 and kb|g.242798.CDS.4490

45. diacylglycerol kinase (n-C16:0) (rxn08297_c0), EC 2.7.1.107
   ATP + 1,2-Diacyl-sn-glycerol dihexadecanoyl <-> 1,2-dihexadecanoyl-sn-glycerol 3-phosphate + ADP  (cytosol_0)
   Genes: kb|g.242798.CDS.1614 or kb|g.242798.CDS.2194

46. Phospholipase A2 (phosphatidate, n-C16:0) (periplasm) (rxn09147_c0), EC 3.1.1.4
   H2O + 1,2-dihexadecanoyl-sn-glycerol 3-phosphate <-> H+ + 1-hexadecanoyl-sn-glycerol 3-phosphate + Palmitate  (cytosol_0)
   Genes: kb|g.242798.CDS.520

47. Phospholipase A2 (phosphatidylglycerol, n-C16:0) (periplasm) (rxn09161_c0), EC 3.1.1.4
   Phosphatidylglycerol dihexadecanoyl + H2O <-> 1-Acyl-sn-glycero-3-phosphoglycerol hexadecanoyl + H+ + Palmitate  (cytosol_0)
   Genes: kb|g.242798.CDS.520

48. Lysophospholipase L1 (2-acylglycerophosphoethanolamine, n-C16:0) (periplasm) (rxn08806_c0), EC 3.1.1.5
   H2O + 1-Acyl-sn-glycero-3-phosphoethanolamine hexadecanoyl <-> H+ + Palmitate + Glycerophosphoethanolamine  (cytosol_0)
   Genes: (kb|g.242798.CDS.737 or kb|g.242798.CDS.490) or kb|g.242798.CDS.4481

49. Lysophospholipase L2 (2-acylglycerophosphoethanolamine, n-C16:0) (rxn08841_c0), EC 3.1.1.5
   2-Acyl-sn-glycero-3-phosphoethanolamine (n-C16:0) + H2O <-> H+ + Palmitate + Glycerophosphoethanolamine  (cytosol_0)
   Genes: (kb|g.242798.CDS.737 or kb|g.242798.CDS.490) or kb|g.242798.CDS.4481

50. Phospholipase A1 (phosphatidylethanolamine, n-C16:0) (periplasm) (rxn09133_c0), EC 3.1.1.32
   phosphatidylethanolamine dihexadecanoyl + H2O <-> 2-Acyl-sn-glycero-3-phosphoethanolamine (n-C16:0) + H+ + Palmitate  (cytosol_0)
   Genes: kb|g.242798.CDS.520

51. Lysophospholipase L1 (2-acylglycerophosphotidate, n-C16:0) (periplasm) (rxn08799_c0), EC 3.1.1.5
   H2O + 1-hexadecanoyl-sn-glycerol 3-phosphate <-> H+ + Glycerol-3-phosphate + Palmitate  (cytosol_0)
   Genes: (kb|g.242798.CDS.737 or kb|g.242798.CDS.490) or kb|g.242798.CDS.4481

52. Lysophospholipase L1 (2-acylglycerophosphotidate, n-C16:1) (periplasm) (rxn08800_c0), EC 3.1.1.5
   H2O + 1-hexadec-9-enoyl-sn-glycerol 3-phosphate <-> H+ + hexadecenoate + Glycerol-3-phosphate  (cytosol_0)
   Genes: (kb|g.242798.CDS.737 or kb|g.242798.CDS.490) or kb|g.242798.CDS.4481

53. Lysophospholipase L2 (2-acylglycerophosphotidate, n-C18:1) (rxn08823_c0), EC 3.1.1.5
   2-octadec-11-enoyl-sn-glycerol 3-phosphate + H2O <-> octadecenoate + H+ + Glycerol-3-phosphate  (cytosol_0)
   Genes: (kb|g.242798.CDS.737 or kb|g.242798.CDS.490) or kb|g.242798.CDS.4481

54. isoheptadecanoyl-CDPdiacylglycerol:sn-glycerol-3-phosphate 3-phosphatidyltransferase (rxn10259_c0), EC 2.7.8.5
   CDP-1,2-diisoheptadecanoylglycerol + Glycerol-3-phosphate <-> Diisoheptadecanoylphosphatidylglycerophosphate + CMP  (cytosol_0)
   Genes: kb|g.242798.CDS.3497

55. isoheptadecanoyl-Phosphatidylglycerophosphate phosphohydrolase (rxn10265_c0), EC 3.1.3.27
   H2O + Diisoheptadecanoylphosphatidylglycerophosphate -> H+ + Phosphate + Diisoheptadecanoylphosphatidylglycerol  (cytosol_0)
   Genes: kb|g.242798.CDS.2933 or kb|g.242798.CDS.4373

56. isoheptadecanoyl-cardiolipin synthase (rxn10337_c0)
   2 Diisoheptadecanoylphosphatidylglycerol <-> Isoheptadecanoylcardiolipin (B. subtilis) + Glycerol  (cytosol_0)
   Genes: kb|g.242798.CDS.3011 or kb|g.242798.CDS.3535

57. isopentadecanoyl-cardiolipin synthase (rxn10340_c0)
   2 Diisopentadecanoylphosphatidylglycerol <-> Isopentadecanoylcardiolipin (B. subtilis) + Glycerol  (cytosol_0)
   Genes: kb|g.242798.CDS.3011 or kb|g.242798.CDS.3535

58. palmitoyl-cardiolipin synthase (rxn10334_c0)
   2 Phosphatidylglycerol dihexadecanoyl <-> Palmitoylcardiolipin (B. subtilis) + Glycerol  (cytosol_0)
   Genes: kb|g.242798.CDS.3011 or kb|g.242798.CDS.3535

59. anteisoheptadecanoyl-cardiolipin synthase (rxn10338_c0)
   2 Dianteisoheptadecanoylphosphatidylglycerol <-> Anteisoheptadecanoylcardiolipin (B. subtilis) + Glycerol  (cytosol_0)
   Genes: kb|g.242798.CDS.3011 or kb|g.242798.CDS.3535

60. anteisopentadecanoyl-cardiolipin synthase (rxn10341_c0)
   2 Dianteisopentadecanoylphosphatidylglycerol <-> Anteisopentadecanoylcardiolipin (B. subtilis) + Glycerol  (cytosol_0)
   Genes: kb|g.242798.CDS.3011 or kb|g.242798.CDS.3535

61. myristoyl-cardiolipin synthase (rxn10335_c0)
   2 Phosphatidylglycerol ditetradecanoyl <-> Myristoylcardiolipin (B. subtilis) + Glycerol  (cytosol_0)
   Genes: kb|g.242798.CDS.3011 or kb|g.242798.CDS.3535

62. isohexadecanoyl-cardiolipin synthase (rxn10342_c0)
   2 Diisohexadecanoylphosphatidylglycerol <-> Isohexadecanoylcardiolipin (B. subtilis) + Glycerol  (cytosol_0)
   Genes: kb|g.242798.CDS.3011 or kb|g.242798.CDS.3535

63. isotetradecanoyl-cardiolipin synthase (rxn10339_c0)
   2 Diisotetradecanoylphosphatidylglycerol <-> Isotetradecanoylcardiolipin (B. subtilis) + Glycerol  (cytosol_0)
   Genes: kb|g.242798.CDS.3011 or kb|g.242798.CDS.3535

64. stearoyl-cardiolipin synthase (rxn10336_c0)
   2 Phosphatidylglycerol dioctadecanoyl <-> Stearoylcardiolipin (B. subtilis) + Glycerol  (cytosol_0)
   Genes: kb|g.242798.CDS.3011 or kb|g.242798.CDS.3535

65. anteisoheptadecanoyl-glycerol-3-phosphate O-acyltransferase (rxn10206_c0), EC 2.3.1.15
   fa12coa + Glycerol-3-phosphate -> 1-anteisoheptadecanoyl-sn-glycerol 3-phosphate + CoA  (cytosol_0)
   Genes: (kb|g.242798.CDS.1299 and kb|g.242798.CDS.3246) or kb|g.242798.CDS.1070

66. anteisoheptadecanoyl-1-acylglycerol-3-phosphate O-acyltransferase (rxn10215_c0), EC 2.3.1.51
   1-anteisoheptadecanoyl-sn-glycerol 3-phosphate + fa12coa -> 1,2-dianteisoheptadecanoyl-sn-glycerol 3-phosphate + CoA  (cytosol_0)
   Genes: kb|g.242798.CDS.1820 or kb|g.242798.CDS.1920

67. anteisoheptadecanoyl-phosphatidate cytidylyltransferase (rxn10221_c0), EC 2.7.7.41
   1,2-dianteisoheptadecanoyl-sn-glycerol 3-phosphate + CTP <-> CDP-1,2-dianteisoheptadecanoylglycerol + PPi  (cytosol_0)
   Genes: kb|g.242798.CDS.952

68. anteisoheptadecanoyl-CDPdiacylglycerol-serine O-phosphatidyltransferase (rxn10227_c0), EC 2.7.8.8
   CDP-1,2-dianteisoheptadecanoylglycerol + L-Serine -> Dianteisoheptadecanoylphosphatidylserine + H+ + CMP  (cytosol_0)
   Genes: kb|g.242798.CDS.1079

69. anteisoheptadecanoyl-phosphatidylserine decarboxylase (rxn10233_c0), EC 4.1.1.65
   Dianteisoheptadecanoylphosphatidylserine + 2 H+ <-> Dianteisoheptadecanoylphosphatidylethanolamine + CO2  (cytosol_0)
   Genes: kb|g.242798.CDS.576

70. anteisoheptadecanoyl-CDPdiacylglycerol:sn-glycerol-3-phosphate 3-phosphatidyltransferase (rxn10260_c0), EC 2.7.8.5
   CDP-1,2-dianteisoheptadecanoylglycerol + Glycerol-3-phosphate <-> Dianteisoheptadecanoylphosphatidylglycerophosphate + CMP  (cytosol_0)
   Genes: kb|g.242798.CDS.3497

71. anteisoheptadecanoyl-Phosphatidylglycerophosphate phosphohydrolase (rxn10266_c0), EC 3.1.3.27
   Dianteisoheptadecanoylphosphatidylglycerophosphate + H2O -> Dianteisoheptadecanoylphosphatidylglycerol + H+ + Phosphate  (cytosol_0)
   Genes: kb|g.242798.CDS.2933 or kb|g.242798.CDS.4373

72. anteisoheptadecanoyl-Diacylglycerol kinase (rxn10254_c0), EC 2.7.1.107
   1,2-Dianteisoheptadecanoyl-sn-glycerol + ATP <-> 1,2-dianteisoheptadecanoyl-sn-glycerol 3-phosphate + ADP  (cytosol_0)
   Genes: kb|g.242798.CDS.1614 or kb|g.242798.CDS.2194

73. Lysophospholipase L2 (2-acylglycerophosphotidate, n-C18:0) (rxn08822_c0), EC 3.1.1.5
   2-octadecanoyl-sn-glycerol 3-phosphate + H2O <-> ocdca + H+ + Glycerol-3-phosphate  (cytosol_0)
   Genes: (kb|g.242798.CDS.737 or kb|g.242798.CDS.490) or kb|g.242798.CDS.4481

74. myristoyl-glycerol-3-phosphate O-acyltransferase (rxn10203_c0), EC 2.3.1.15
   Myristoyl-CoA + Glycerol-3-phosphate -> 1-tetradecanoyl-sn-glycerol 3-phosphate + CoA  (cytosol_0)
   Genes: (kb|g.242798.CDS.1299 and kb|g.242798.CDS.3246) or kb|g.242798.CDS.1070

75. myristoyl-1-acylglycerol-3-phosphate O-acyltransferase (rxn10212_c0), EC 2.3.1.51
   1-tetradecanoyl-sn-glycerol 3-phosphate + Myristoyl-CoA -> 1,2-ditetradecanoyl-sn-glycerol 3-phosphate + CoA  (cytosol_0)
   Genes: kb|g.242798.CDS.1820 or kb|g.242798.CDS.1920

76. Phospholipase A1 (phosphatidate, n-C14:0) (periplasm) (rxn09124_c0), EC 3.1.1.32
   1,2-ditetradecanoyl-sn-glycerol 3-phosphate + H2O <-> H+ + 2-tetradecanoyl-sn-glycerol 3-phosphate + Myristic acid  (cytosol_0)
   Genes: kb|g.242798.CDS.520

77. Phospholipase A2 (phosphatidylethanolamine, n-C14:0) (periplasm) (rxn09152_c0), EC 3.1.1.4
   H2O + phosphatidylethanolamine ditetradecanoyl <-> H+ + Myristic acid + 1-Acyl-sn-glycero-3-phosphoethanolamine tetradecanoyl  (cytosol_0)
   Genes: kb|g.242798.CDS.520

78. Phospholipase A1 (phosphatidylethanolamine, n-C14:0) (periplasm) (rxn09131_c0), EC 3.1.1.32
   H2O + phosphatidylethanolamine ditetradecanoyl <-> H+ + 2-Acyl-sn-glycero-3-phosphoethanolamine tetradecanoyl + Myristic acid  (cytosol_0)
   Genes: kb|g.242798.CDS.520

79. Phospholipase A1 (phosphatidylglycerol, n-C14:0) (periplasm) (rxn09138_c0), EC 3.1.1.32
   H2O + Phosphatidylglycerol ditetradecanoyl <-> H+ + Myristic acid + 2-Acyl-sn-glycero-3-phosphoglycerol tetradecanoyl  (cytosol_0)
   Genes: kb|g.242798.CDS.520

80. Lysophospholipase L2 (2-acylglycerophosphotidate, n-C14:0) (rxn08818_c0), EC 3.1.1.5
   2-tetradecanoyl-sn-glycerol 3-phosphate + H2O <-> H+ + Glycerol-3-phosphate + Myristic acid  (cytosol_0)
   Genes: (kb|g.242798.CDS.737 or kb|g.242798.CDS.490) or kb|g.242798.CDS.4481

81. glycerol-3-phosphate acyltransferase (C16:0) (rxn08549_c0), EC 2.3.1.15
   Glycerol-3-phosphate + Palmitoyl-ACP -> ACP + 1-hexadecanoyl-sn-glycerol 3-phosphate  (cytosol_0)
   Genes: (kb|g.242798.CDS.1299 and kb|g.242798.CDS.3246) or kb|g.242798.CDS.1070

82. 2-methylpropionyl-CoA:[acyl-carrier-protein] transferase (rxn05408_c0), EC 2.3.1.0
   ACP + Isobutyryl-CoA <-> CoA + isobutyryl-ACP  (cytosol_0)
   Genes: kb|g.242798.CDS.3919

83. 2-methylpropionyl-ACP:malonyl-[acyl-carrier-protein] C-acyltransferase (decarboxylating) (rxn05409_c0), EC 2.3.1.0
   H+ + Malonyl-acyl-carrierprotein- + isobutyryl-ACP -> ACP + CO2 + 4-methyl-3-oxo-pentanoyl-ACP  (cytosol_0)
   Genes: (kb|g.242798.CDS.4249 or kb|g.242798.CDS.3361 or kb|g.242798.CDS.4685 or kb|g.242798.CDS.4712) and (kb|g.242798.CDS.4568 or kb|g.242798.CDS.3688)

84. 13-methyl-tetra-decanoyl-ACP:[acyl-carrier-protein] transferase (rxn05453_c0), EC 2.3.1.0
   13-methyl-tetra-decanoyl-ACP + CoA <-> ACP + fa3coa  (cytosol_0)
   Genes: kb|g.242798.CDS.3919

85. isopentadecanoyl-1-acylglycerol-3-phosphate O-acyltransferase (rxn10217_c0), EC 2.3.1.51
   1-isopentadecanoyl-sn-glycerol 3-phosphate + fa3coa -> 1,2-diisopentadecanoyl-sn-glycerol 3-phosphate + CoA  (cytosol_0)
   Genes: kb|g.242798.CDS.1820 or kb|g.242798.CDS.1920

86. isopentadecanoyl-Diacylglycerol kinase (rxn10256_c0), EC 2.7.1.107
   ATP + 1,2-Diisopentadecanoyl-sn-glycerol <-> 1,2-diisopentadecanoyl-sn-glycerol 3-phosphate + ADP  (cytosol_0)
   Genes: kb|g.242798.CDS.1614 or kb|g.242798.CDS.2194

87. isopentadecanoyl-phosphatidate cytidylyltransferase (rxn10223_c0), EC 2.7.7.41
   1,2-diisopentadecanoyl-sn-glycerol 3-phosphate + CTP <-> PPi + CDP-1,2-diisopentadecanoylglycerol  (cytosol_0)
   Genes: kb|g.242798.CDS.952

88. isopentadecanoyl-CDPdiacylglycerol-serine O-phosphatidyltransferase (rxn10229_c0), EC 2.7.8.8
   L-Serine + CDP-1,2-diisopentadecanoylglycerol -> H+ + Diisopentadecanoylphosphatidylserine + CMP  (cytosol_0)
   Genes: kb|g.242798.CDS.1079

89. isopentadecanoyl-phosphatidylserine decarboxylase (rxn10235_c0), EC 4.1.1.65
   2 H+ + Diisopentadecanoylphosphatidylserine <-> Diisopentadecanoylphosphatidylethanolamine + CO2  (cytosol_0)
   Genes: kb|g.242798.CDS.576

90. isopentadecanoyl-CDPdiacylglycerol:sn-glycerol-3-phosphate 3-phosphatidyltransferase (rxn10262_c0), EC 2.7.8.5
   Glycerol-3-phosphate + CDP-1,2-diisopentadecanoylglycerol <-> Diisopentadecanoylphosphatidylglycerophosphate + CMP  (cytosol_0)
   Genes: kb|g.242798.CDS.3497

91. isopentadecanoyl-Phosphatidylglycerophosphate phosphohydrolase (rxn10268_c0), EC 3.1.3.27
   Diisopentadecanoylphosphatidylglycerophosphate + H2O -> H+ + Phosphate + Diisopentadecanoylphosphatidylglycerol  (cytosol_0)
   Genes: kb|g.242798.CDS.2933 or kb|g.242798.CDS.4373

92. isopentadecanoyl-glycerol-3-phosphate O-acyltransferase (rxn10208_c0), EC 2.3.1.15
   Glycerol-3-phosphate + fa3coa -> 1-isopentadecanoyl-sn-glycerol 3-phosphate + CoA  (cytosol_0)
   Genes: (kb|g.242798.CDS.1299 and kb|g.242798.CDS.3246) or kb|g.242798.CDS.1070

93. 1-tetradecanoyl-sn-glycerol 3-phosphate O-acyltransferase (n-C12:0) (rxn08083_c0), EC 2.3.1.51
   1-dodecanoyl-sn-glycerol 3-phosphate + Dodecanoyl-ACP <-> 1,2-didodecanoyl-sn-glycerol 3-phosphate + ACP  (cytosol_0)
   Genes: kb|g.242798.CDS.1820 or kb|g.242798.CDS.1920

94. 14-methyl-hexa-decanoyl-ACP:[acyl-carrier-protein] transferase (rxn05452_c0), EC 2.3.1.0
   14-methyl-hexa-decanoyl-ACP + CoA <-> fa12coa + ACP  (cytosol_0)
   Genes: kb|g.242798.CDS.3919

95. stearyl-ACP:[acyl-carrier-protein] transferase (rxn05459_c0), EC 2.3.1.3
   Octodecanoyl-ACP + CoA <-> ACP + strcoa  (cytosol_0)
   Genes: kb|g.242798.CDS.3919

96. stearoyl-1-acylglycerol-3-phosphate O-acyltransferase (rxn10213_c0), EC 2.3.1.51
   1-octadecanoyl-sn-glycerol 3-phosphate + strcoa -> 1,2-dioctadecanoyl-sn-glycerol 3-phosphate + CoA  (cytosol_0)
   Genes: kb|g.242798.CDS.1820 or kb|g.242798.CDS.1920

97. CDP-diacylglycerol synthetase (n-C18:0) (rxn08311_c0), EC 2.7.7.41
   1,2-dioctadecanoyl-sn-glycerol 3-phosphate + CTP <-> CDP-1,2-dioctadecanoylglycerol + PPi  (cytosol_0)
   Genes: kb|g.242798.CDS.952

98. CDP-Diacylglycerol pyrophostatase (n-C18:0) (rxn08204_c0), EC 3.6.1.26
   CDP-1,2-dioctadecanoylglycerol + H2O -> 1,2-dioctadecanoyl-sn-glycerol 3-phosphate + CMP  (cytosol_0)
   Genes: kb|g.242798.CDS.4657 or kb|g.242798.CDS.990 or kb|g.242798.CDS.1709 or kb|g.242798.CDS.2315

99. Phospholipase A1 (phosphatidate, n-C18:0) (periplasm) (rxn09128_c0), EC 3.1.1.32
   H2O + 1,2-dioctadecanoyl-sn-glycerol 3-phosphate <-> 2-octadecanoyl-sn-glycerol 3-phosphate + ocdca + H+  (cytosol_0)
   Genes: kb|g.242798.CDS.520

100. Phospholipase A1 (phosphatidylglycerol, n-C18:0) (periplasm) (rxn09142_c0), EC 3.1.1.32
   H2O + Phosphatidylglycerol dioctadecanoyl <-> ocdca + H+ + 2-Acyl-sn-glycero-3-phosphoglycerol octadecanoyl  (cytosol_0)
   Genes: kb|g.242798.CDS.520

101. Lysophospholipase L1 (2-acylglycerophosphoglycerol, n-C18:0) (periplasm) (rxn08815_c0), EC 3.1.1.5
   H2O + 1-Acyl-sn-glycero-3-phosphoglycerol octadecanoyl <-> ocdca + H+ + Glycerophosphoglycerol  (cytosol_0)
   Genes: (kb|g.242798.CDS.737 or kb|g.242798.CDS.490) or kb|g.242798.CDS.4481

102. Lysophospholipase L2 (2-acylglycerophosphoglycerol, n-C18:0) (rxn08850_c0), EC 3.1.1.5
   H2O + 2-Acyl-sn-glycero-3-phosphoglycerol octadecanoyl <-> ocdca + H+ + Glycerophosphoglycerol  (cytosol_0)
   Genes: (kb|g.242798.CDS.737 or kb|g.242798.CDS.490) or kb|g.242798.CDS.4481

103. Phospholipase A2 (phosphatidate, n-C18:0) (periplasm) (rxn09149_c0), EC 3.1.1.4
   H2O + 1,2-dioctadecanoyl-sn-glycerol 3-phosphate <-> ocdca + 1-octadecanoyl-sn-glycerol 3-phosphate + H+  (cytosol_0)
   Genes: kb|g.242798.CDS.520

104. Phospholipase A2 (phosphatidylglycerol, n-C18:0) (periplasm) (rxn09163_c0), EC 3.1.1.4
   H2O + Phosphatidylglycerol dioctadecanoyl <-> ocdca + H+ + 1-Acyl-sn-glycero-3-phosphoglycerol octadecanoyl  (cytosol_0)
   Genes: kb|g.242798.CDS.520

105. Lysophospholipase L1 (2-acylglycerophosphotidate, n-C18:0) (periplasm) (rxn08801_c0), EC 3.1.1.5
   1-octadecanoyl-sn-glycerol 3-phosphate + H2O <-> ocdca + H+ + Glycerol-3-phosphate  (cytosol_0)
   Genes: (kb|g.242798.CDS.737 or kb|g.242798.CDS.490) or kb|g.242798.CDS.4481

106. Phosphatidylglycerol synthase (n-C16:0) (rxn09111_c0), EC 2.7.8.5
   Glycerol-3-phosphate + CDP-1,2-dihexadecanoylglycerol <-> Phosphatidylglycerophosphate dihexadecanoyl + CMP  (cytosol_0)
   Genes: kb|g.242798.CDS.3497

107. phosphatidylglycerol phosphate phosphatase (n-C16:0) (rxn09104_c0), EC 3.1.3.27
   H2O + Phosphatidylglycerophosphate dihexadecanoyl -> Phosphatidylglycerol dihexadecanoyl + H+ + Phosphate  (cytosol_0)
   Genes: kb|g.242798.CDS.2933 or kb|g.242798.CDS.4373

108. Phospholipase A1 (phosphatidylglycerol, n-C16:0) (periplasm) (rxn09140_c0), EC 3.1.1.32
   Phosphatidylglycerol dihexadecanoyl + H2O <-> H+ + Palmitate + 2-Acyl-sn-glycero-3-phosphoglycerol hexadecanoyl  (cytosol_0)
   Genes: kb|g.242798.CDS.520

109. Lysophospholipase L2 (2-acylglycerophosphoglycerol, n-C16:0) (rxn08848_c0), EC 3.1.1.5
   H2O + 2-Acyl-sn-glycero-3-phosphoglycerol hexadecanoyl <-> H+ + Palmitate + Glycerophosphoglycerol  (cytosol_0)
   Genes: (kb|g.242798.CDS.737 or kb|g.242798.CDS.490) or kb|g.242798.CDS.4481

110. Lysophospholipase L1 (2-acylglycerophosphoglycerol, n-C16:0) (periplasm) (rxn08813_c0), EC 3.1.1.5
   1-Acyl-sn-glycero-3-phosphoglycerol hexadecanoyl + H2O <-> H+ + Palmitate + Glycerophosphoglycerol  (cytosol_0)
   Genes: (kb|g.242798.CDS.737 or kb|g.242798.CDS.490) or kb|g.242798.CDS.4481

111. Phospholipase A2 (phosphatidylethanolamine, n-C16:0) (periplasm) (rxn09154_c0), EC 3.1.1.4
   phosphatidylethanolamine dihexadecanoyl + H2O <-> H+ + Palmitate + 1-Acyl-sn-glycero-3-phosphoethanolamine hexadecanoyl  (cytosol_0)
   Genes: kb|g.242798.CDS.520